# Nucleotide metabolism - Serratia marcescens SM39
KEGG pathway smar01232
Organism: Serratia marcescens SM39 (Prokaryotes > Bacteria > Enterobacteria > Serratia)
The steps and any description are KEGG's general ones. This genome's genes are matched to them by orthology.
Class: Pathway map

Deoxyribonucleotide biosynthesis, ADP/GDP/CDP/UDP => dATP/dGTP/dCTP/dUTP (module M00053, complete in this genome)
Step 1: ADP => dADP. dADP + Thioredoxin disulfide + H2O <=> Thioredoxin + ADP (R02017, EC 1.17.4.1). Catalysed by ribonucleoside-diphosphate reductase alpha chain: nrdA (SM39_2868), nrdE (SM39_3325); ribonucleoside-diphosphate reductase beta chain: nrdB (SM39_2869), nrdF (SM39_3326).
Step 2: dADP <=> dATP. ATP + dADP <=> ADP + dATP (R01137, EC 2.7.4.6). Catalysed by nucleoside-diphosphate kinase: ndk (SM39_3219).
Step 3: New starting compound: GDP => dGDP. dGDP + Thioredoxin disulfide + H2O <=> GDP + Thioredoxin (R02019, EC 1.17.4.1). Catalysed by ribonucleoside-diphosphate reductase alpha chain: nrdA, nrdE; ribonucleoside-diphosphate reductase beta chain: nrdB, nrdF.
Step 4: dGDP <=> dGTP. ATP + dGDP <=> ADP + dGTP (R01857, EC 2.7.4.6). Catalysed by nucleoside-diphosphate kinase: ndk.
Step 5: New starting compound: CDP => dCDP. dCDP + Thioredoxin disulfide + H2O <=> Thioredoxin + CDP (R02024, EC 1.17.4.1). Catalysed by ribonucleoside-diphosphate reductase alpha chain: nrdA, nrdE; ribonucleoside-diphosphate reductase beta chain: nrdB, nrdF.
Step 6: dCDP <=> dCTP. ATP + dCDP <=> ADP + dCTP (R02326, EC 2.7.4.6). Catalysed by nucleoside-diphosphate kinase: ndk.
Step 7: New starting compound: UDP <=> dUDP. dUDP + Thioredoxin disulfide + H2O <=> Thioredoxin + UDP (R02018, EC 1.17.4.1). Catalysed by ribonucleoside-diphosphate reductase alpha chain: nrdA, nrdE; ribonucleoside-diphosphate reductase beta chain: nrdB, nrdF.
Step 8: dUDP <=> dUTP. ATP + dUDP <=> ADP + dUTP (R02331, EC 2.7.4.6). Catalysed by nucleoside-diphosphate kinase: ndk.

Pyrimidine deoxyribonucleotide biosynthesis, UDP => dTTP (module M00938, complete in this genome)
Step 1: UDP <=> dUDP. Reaction R02018 (nrdA, nrdE, nrdB, nrdF), as in step 7 of module M00053.
Step 2: dUDP <=> dUTP. Reaction R02331 (ndk), as in step 8 of module M00053.
Step 3: dUTP => dUMP. dUTP + H2O <=> dUMP + Diphosphate (R02100, EC 3.6.1.23). Catalysed by dUTP diphosphatase: dut (SM39_4537).
Step 4: dUMP => dTMP. dUMP + 5,10-Methylenetetrahydrofolate <=> Dihydrofolate + dTMP (R02101, EC 2.1.1.45). Catalysed by thymidylate synthase: thyA (SM39_3424).
Step 5: dTMP => dTDP. ATP + dTMP <=> ADP + dTDP (R02094, EC 2.7.4.9). Catalysed by dTMP kinase: tmk (SM39_1381).
Step 6: dTDP <=> dTTP. ATP + dTDP <=> ADP + dTTP (R02093, EC 2.7.4.6). Catalysed by nucleoside-diphosphate kinase: ndk.

Guanine ribonucleotide biosynthesis, IMP => GDP,GTP (module M00050, complete in this genome)
Step 1: IMP => Xanthosine 5'-phosphate. IMP + NAD+ + H2O <=> Xanthosine 5'-phosphate + NADH + H+ (R01130, EC 1.1.1.205). Catalysed by IMP dehydrogenase: guaB (SM39_3201).
Step 2: Xanthosine 5'-phosphate => GMP. ATP + Xanthosine 5'-phosphate + Ammonia <=> AMP + Diphosphate + GMP (R01230, EC 6.3.5.2). Catalysed by GMP synthase (glutamine-hydrolysing): SM39_1998, guaA (SM39_3200), SM39_3770. Alternatively: ATP + Xanthosine 5'-phosphate + L-Glutamine + H2O <=> AMP + Diphosphate + GMP + L-Glutamate (R01231, EC 6.3.5.2). Catalysed by GMP synthase (glutamine-hydrolysing): SM39_1998, guaA, SM39_3770.
Step 3: GMP <=> GDP. ATP + GMP <=> ADP + GDP (R00332, EC 2.7.4.8). Catalysed by guanylate kinase: gmk (SM39_4527).
Step 4: GDP <=> GTP. ATP + GDP <=> ADP + GTP (R00330, EC 2.7.4.6). Catalysed by nucleoside-diphosphate kinase: ndk.

Pyrimidine ribonucleotide biosynthesis, UMP => UDP/UTP,CDP/CTP (module M00052, complete in this genome)
Step 1: UMP <=> UDP. ATP + UMP <=> ADP + UDP (R00158, EC 2.7.4.22). Catalysed by uridylate kinase: pyrH (SM39_3386).
Step 2: UDP <=> UTP. ATP + UDP <=> ADP + UTP (R00156, EC 2.7.4.6). Catalysed by nucleoside-diphosphate kinase: ndk.
Step 3: UTP => CTP. ATP + UTP + Ammonia <=> ADP + Orthophosphate + CTP (R00571, EC 6.3.4.2). Catalysed by CTP synthase: pyrG (SM39_0109). Alternatively: ATP + UTP + L-Glutamine + H2O <=> ADP + Orthophosphate + CTP + L-Glutamate (R00573, EC 6.3.4.2). Catalysed by CTP synthase: pyrG.
Step 4: CTP <=> CDP. ATP + CDP <=> ADP + CTP (R00570, EC 2.7.4.6). Catalysed by nucleoside-diphosphate kinase: ndk.

Adenine ribonucleotide biosynthesis, IMP => ADP,ATP (module M00049, complete in this genome)
Step 1: IMP => N6-(1,2-Dicarboxyethyl)-AMP. GTP + IMP + L-Aspartate <=> GDP + Orthophosphate + N6-(1,2-Dicarboxyethyl)-AMP (R01135, EC 6.3.4.4). Catalysed by adenylosuccinate synthase: purA (SM39_4715).
Step 2: N6-(1,2-Dicarboxyethyl)-AMP => AMP. N6-(1,2-Dicarboxyethyl)-AMP <=> Fumarate + AMP (R01083, EC 4.3.2.2). Catalysed by adenylosuccinate lyase: purB (SM39_1499).
Step 3: AMP <=> ADP. ATP + AMP <=> 2 ADP (R00127, EC 2.7.4.3). Catalysed by adenylate kinase: adk (SM39_0460).
Step 4: ADP <=> ATP. ATP + NDP <=> ADP + Nucleoside triphosphate (R00331, EC 2.7.4.6). Catalysed by nucleoside-diphosphate kinase: ndk.

Adenine ribonucleotide degradation, AMP => Urate (module M00958, partly present)
Step 1: AMP => IMP. Reaction R00181. No gene is listed for this step.
Step 2: IMP => Inosine. IMP + H2O <=> Inosine + Orthophosphate (R01126, EC 3.1.3.5, 3.1.3.-). Catalysed by 5'-nucleotidase: nagD (SM39_0642); 5'/3'-nucleotidase: surE (SM39_0141); 5'-nucleotidase / UDP-sugar diphosphatase: ushA (SM39_0468); GMP/IMP 5'-nucleotidase: SM39_4064.
Step 3: From the substrate of step 1: AMP => Adenosine. AMP + H2O <=> Adenosine + Orthophosphate (R00183, EC 3.1.3.5). Catalysed by 5'-nucleotidase: nagD; 5'/3'-nucleotidase: surE; 5'-nucleotidase / UDP-sugar diphosphatase: ushA.
Step 4: Adenosine => Inosine. Adenosine + H2O <=> Inosine + Ammonia (R01560, EC 3.5.4.4). Catalysed by adenosine deaminase: add (SM39_1713); purine-nucleoside/S-methyl-5'-thioadenosine phosphorylase / adenosine deaminase: SM39_0185.
Step 5: Inosine <=> Hypoxanthine. Inosine + Orthophosphate <=> Hypoxanthine + alpha-D-Ribose 1-phosphate (R01863, EC 2.4.2.1). Catalysed by purine-nucleoside phosphorylase: xapA (SM39_3690); purine-nucleoside phosphorylase: deoD (SM39_5001); purine-nucleoside/S-methyl-5'-thioadenosine phosphorylase / adenosine deaminase: SM39_0185; purine/pyrimidine-nucleoside phosphorylase: SM39_0350.
Step 6: Hypoxanthine => Xanthine. Reaction R01768 or R01769. No gene is listed for this step.
Step 7: Xanthine => Urate. Reaction R02103 or R02107. No gene is listed for this step.

Guanine ribonucleotide degradation, GMP => Urate (module M00959, partly present)
Step 1: GMP => Guanosine. GMP + H2O <=> Guanosine + Orthophosphate (R01227, EC 3.1.3.5, 3.1.3.-). Catalysed by 5'-nucleotidase: nagD; 5'/3'-nucleotidase: surE; 5'-nucleotidase / UDP-sugar diphosphatase: ushA; GMP/IMP 5'-nucleotidase: SM39_4064.
Step 2: Guanosine <=> Guanine. Guanosine + Orthophosphate <=> Guanine + alpha-D-Ribose 1-phosphate (R02147, EC 2.4.2.1). Catalysed by purine-nucleoside phosphorylase: xapA; purine-nucleoside phosphorylase: deoD; purine-nucleoside/S-methyl-5'-thioadenosine phosphorylase / adenosine deaminase: SM39_0185; purine/pyrimidine-nucleoside phosphorylase: SM39_0350.
Step 3: Guanine => Xanthine. Guanine + H2O <=> Xanthine + Ammonia (R01676, EC 3.5.4.3). Catalysed by guanine deaminase: guaD (SM39_1754).
Step 4: Xanthine => Urate. Reaction R02103 or R02107. No gene is listed for this step.

Further reactions
- AMP => Adenine. AMP + H2O <=> Adenine + D-Ribose 5-phosphate (R00182, EC 3.2.2.4). Catalysed by AMP nucleosidase: amn (SM39_2627); pyrimidine/purine-5'-nucleotide nucleosidase: SM39_3403.
- Adenine <=> AMP. AMP + Diphosphate <=> Adenine + 5-Phospho-alpha-D-ribose 1-diphosphate (R00190, EC 2.4.2.7). Catalysed by adenine phosphoribosyltransferase: apt (SM39_0455).
- Hypoxanthine => IMP. IMP + Diphosphate <=> Hypoxanthine + 5-Phospho-alpha-D-ribose 1-diphosphate (R01132, EC 2.4.2.8). Catalysed by hypoxanthine phosphoribosyltransferase: hpt (SM39_3596).
- GMP => IMP. IMP + Ammonia + NADP+ <=> GMP + NADPH + H+ (R01134, EC 1.7.1.7). Catalysed by GMP reductase: guaC (SM39_0089).
- dGTP => Deoxyguanosine. dGTP + H2O <=> Deoxyguanosine + Triphosphate (R01856, EC 3.1.5.1). Catalysed by dGTPase: dgt (SM39_0103).
- dGMP => Deoxyguanosine. dGMP + H2O <=> Deoxyguanosine + Orthophosphate (R01968, EC 3.1.3.5, 3.1.3.89). Catalysed by 5'-nucleotidase: nagD; 5'/3'-nucleotidase: surE; 5'-deoxynucleotidase: SM39_2905; 5'-nucleotidase / UDP-sugar diphosphatase: ushA.
- Deoxyguanosine <=> Guanine. Deoxyguanosine + Orthophosphate <=> Guanine + 2-Deoxy-D-ribose 1-phosphate (R01969, EC 2.4.2.1). Catalysed by purine-nucleoside phosphorylase: xapA; purine-nucleoside phosphorylase: deoD.
- Guanine => GMP. GMP + Diphosphate <=> Guanine + 5-Phospho-alpha-D-ribose 1-diphosphate (R01229, EC 2.4.2.22, 2.4.2.8). Catalysed by hypoxanthine phosphoribosyltransferase: hpt; xanthine phosphoribosyltransferase: gpt (SM39_0269).
- dGMP <=> dGDP. ATP + dGMP <=> ADP + dGDP (R02090, EC 2.7.4.8). Catalysed by guanylate kinase: gmk.
- CMP => Cytosine. CMP + H2O <=> Cytosine + D-Ribose 5-phosphate (R00510, EC 3.2.2.10). Catalysed by pyrimidine/purine-5'-nucleotide nucleosidase: SM39_3403.
- Cytosine => Uracil. Cytosine + H2O <=> Uracil + Ammonia (R00974, EC 3.5.4.1). Catalysed by cytosine/creatinine deaminase: codA (SM39_4045).
- Uracil => UMP. UMP + Diphosphate <=> Uracil + 5-Phospho-alpha-D-ribose 1-diphosphate (R00966, EC 2.4.2.9). Catalysed by uracil phosphoribosyltransferase: upp (SM39_3135).
- UMP => Uridine. UMP + H2O <=> Uridine + Orthophosphate (R00963, EC 3.1.3.5). Catalysed by 5'-nucleotidase: nagD; 5'/3'-nucleotidase: surE; 5'-nucleotidase / UDP-sugar diphosphatase: ushA.
- Uridine => UMP. ATP + Uridine <=> ADP + UMP (R00964, EC 2.7.1.48). Catalysed by uridine kinase: udk (SM39_1010).
- UMP => Uracil. UMP + H2O <=> Uracil + D-Ribose 5-phosphate (R12955, EC 3.2.2.10). Catalysed by pyrimidine/purine-5'-nucleotide nucleosidase: SM39_3403.
- Uridine => UMP. GTP + Uridine <=> GDP + UMP (R00968, EC 2.7.1.48). Catalysed by uridine kinase: udk.
- Uridine => Uracil. Uridine + H2O <=> Uracil + D-Ribose (R01080, EC 3.2.2.3). Catalysed by pyrimidine-specific ribonucleoside hydrolase: rihA (SM39_0627); inosine/uridine nucleosidase: iunH (SM39_3857).
- Uridine <=> Uracil. Uridine + Orthophosphate <=> Uracil + alpha-D-Ribose 1-phosphate (R01876, EC 2.4.2.2, 2.4.2.3). Catalysed by uridine phosphorylase: udp (SM39_4263); purine/pyrimidine-nucleoside phosphorylase: SM39_0350.
- CMP => Cytidine. CMP + H2O <=> Cytidine + Orthophosphate (R00511, EC 3.1.3.5). Catalysed by 5'-nucleotidase: nagD; 5'/3'-nucleotidase: surE; 5'-nucleotidase / UDP-sugar diphosphatase: ushA.
- Cytidine => CMP. ATP + Cytidine <=> ADP + CMP (R00513, EC 2.7.1.48). Catalysed by uridine kinase: udk.
- CMP <=> CDP. ATP + CMP <=> ADP + CDP (R00512, EC 2.7.4.25). Catalysed by CMP/dCMP kinase: cmk (SM39_1162).
- Cytidine => CMP. GTP + Cytidine <=> GDP + CMP (R00517, EC 2.7.1.48). Catalysed by uridine kinase: udk.
- Cytidine => Uridine. Cytidine + H2O <=> Uridine + Ammonia (R01878, EC 3.5.4.5). Catalysed by cytidine deaminase: cdd (SM39_1002).
- Cytidine => Cytosine. Cytidine + H2O <=> Cytosine + D-Ribose (R02137, EC 3.2.2.8). Catalysed by pyrimidine-specific ribonucleoside hydrolase: rihA.
- Cytidine <=> Cytosine. Cytidine + Orthophosphate <=> Cytosine + alpha-D-Ribose 1-phosphate (R02296, EC 2.4.2.2). Catalysed by purine/pyrimidine-nucleoside phosphorylase: SM39_0350.
- dCTP => dCMP. dCTP + H2O <=> dCMP + Diphosphate (R01668, EC 3.6.1.65). Catalysed by (d)CTP diphosphatase: nudG (SM39_2189).
- dUMP => dUDP. ATP + dUMP <=> ADP + dUDP (R02098, EC 2.7.4.9). Catalysed by dTMP kinase: tmk.
- dUMP => Deoxyuridine. dUMP + H2O <=> Deoxyuridine + Orthophosphate (R02102, EC 3.1.3.5, 3.1.3.89). Catalysed by 5'-nucleotidase: nagD; 5'/3'-nucleotidase: surE; 5'-deoxynucleotidase: SM39_2905; 5'-nucleotidase / UDP-sugar diphosphatase: ushA.
- Deoxyuridine => dUMP. ATP + Deoxyuridine <=> ADP + dUMP (R02099, EC 2.7.1.21). Catalysed by thymidine kinase: tdk (SM39_2178).
- dCMP => Deoxycytidine. dCMP + H2O <=> Deoxycytidine + Orthophosphate (R01664, EC 3.1.3.5, 3.1.3.89). Catalysed by 5'-nucleotidase: nagD; 5'/3'-nucleotidase: surE; 5'-deoxynucleotidase: SM39_2905; 5'-nucleotidase / UDP-sugar diphosphatase: ushA.
- dCMP <=> dCDP. ATP + dCMP <=> ADP + dCDP (R01665, EC 2.7.4.25). Catalysed by CMP/dCMP kinase: cmk.
- Deoxycytidine => Deoxyuridine. Deoxycytidine + H2O <=> Deoxyuridine + Ammonia (R02485, EC 3.5.4.5). Catalysed by cytidine deaminase: cdd.
- dCTP => dUTP. dCTP + H2O <=> dUTP + Ammonia (R02325, EC 3.5.4.13). Catalysed by dCTP deaminase: dcd (SM39_1011).
- dTMP => Thymidine. dTMP + H2O <=> Thymidine + Orthophosphate (R01569, EC 3.1.3.5, 3.1.3.89). Catalysed by 5'-nucleotidase: nagD; 5'/3'-nucleotidase: surE; 5'-deoxynucleotidase: SM39_2905; 5'-nucleotidase / UDP-sugar diphosphatase: ushA.
- Thymidine => dTMP. ATP + Thymidine <=> ADP + dTMP (R01567, EC 2.7.1.21). Catalysed by thymidine kinase: tdk.
- dTMP => Thymine. dTMP + H2O <=> Thymine + 2-Deoxy-D-ribose 1-phosphate (R12956, EC 3.2.2.10). Catalysed by pyrimidine/purine-5'-nucleotide nucleosidase: SM39_3403.
- Thymidine <=> Thymine. Thymidine + Orthophosphate <=> Thymine + 2-Deoxy-D-ribose 1-phosphate (R01570, EC 2.4.2.2, 2.4.2.4). Catalysed by thymidine phosphorylase: deoA (SM39_4999); purine/pyrimidine-nucleoside phosphorylase: SM39_0350.
- dTTP => dTMP. dTTP + H2O <=> dTMP + Diphosphate (R11323, EC 3.6.1.9, 3.6.1.-). Catalysed by nucleoside triphosphate diphosphatase: mazG (SM39_0108); nucleoside triphosphate pyrophosphatase: SM39_3864.
- Inosine <=> IMP. ATP + Inosine <=> ADP + IMP (R01131, EC 2.7.1.73). Catalysed by inosine kinase: gsk (SM39_0465).
- Inosine => Hypoxanthine. Inosine + H2O <=> Hypoxanthine + D-Ribose (R01770, EC 3.2.2.2). Catalysed by inosine/uridine nucleosidase: iunH.
- Adenosine <=> Adenine. Adenosine + Orthophosphate <=> Adenine + alpha-D-Ribose 1-phosphate (R01561, EC 2.4.2.1). Catalysed by purine-nucleoside phosphorylase: xapA; purine-nucleoside phosphorylase: deoD; purine-nucleoside/S-methyl-5'-thioadenosine phosphorylase / adenosine deaminase: SM39_0185; purine/pyrimidine-nucleoside phosphorylase: SM39_0350.
- Xanthine => Xanthosine 5'-phosphate. Xanthosine 5'-phosphate + Diphosphate <=> Xanthine + 5-Phospho-alpha-D-ribose 1-diphosphate (R02142, EC 2.4.2.22, 2.4.2.8). Catalysed by hypoxanthine phosphoribosyltransferase: hpt; xanthine phosphoribosyltransferase: gpt.
- Xanthosine 5'-phosphate => Xanthosine. Xanthosine 5'-phosphate + H2O <=> Xanthosine + Orthophosphate (R02719, EC 3.1.3.5). Catalysed by 5'-nucleotidase: nagD; 5'/3'-nucleotidase: surE; 5'-nucleotidase / UDP-sugar diphosphatase: ushA.
- Xanthosine <=> Xanthine. Xanthosine + Orthophosphate <=> Xanthine + alpha-D-Ribose 1-phosphate (R02297, EC 2.4.2.1). Catalysed by purine-nucleoside phosphorylase: xapA; purine-nucleoside phosphorylase: deoD; purine/pyrimidine-nucleoside phosphorylase: SM39_0350.
- ATP => AMP. ATP + H2O <=> AMP + Diphosphate (R00087, EC 3.6.1.9). Catalysed by nucleoside triphosphate diphosphatase: mazG.
- ATP => dATP. ATP + Formate <=> dATP + CO2 + H2O (R11634, EC 1.1.98.6). Catalysed by ribonucleoside-triphosphate reductase (formate): nrdD (SM39_4812).
- GTP => GMP. GTP + H2O <=> GMP + Diphosphate (R00426, EC 3.6.1.9). Catalysed by nucleoside triphosphate diphosphatase: mazG.
- GTP => dGTP. GTP + Formate <=> dGTP + CO2 + H2O (R11633, EC 1.1.98.6). Catalysed by ribonucleoside-triphosphate reductase (formate): nrdD.
- UTP => UMP. UTP + H2O <=> UMP + Diphosphate (R00662, EC 3.6.1.9, 3.6.1.-). Catalysed by nucleoside triphosphate diphosphatase: mazG; nucleoside triphosphate pyrophosphatase: SM39_3864; UTP pyrophosphatase: SM39_3768.
- UTP => dUTP. UTP + Formate <=> dUTP + CO2 + H2O (R11635, EC 1.1.98.6). Catalysed by ribonucleoside-triphosphate reductase (formate): nrdD.
- CTP => CMP. CTP + H2O <=> CMP + Diphosphate (R00515, EC 3.6.1.65, 3.6.1.9, 3.6.1.-). Catalysed by nucleoside triphosphate diphosphatase: mazG; nucleoside triphosphate pyrophosphatase: SM39_3864; (d)CTP diphosphatase: nudG.
- CTP => dCTP. CTP + Formate <=> dCTP + CO2 + H2O (R11636, EC 1.1.98.6). Catalysed by ribonucleoside-triphosphate reductase (formate): nrdD.
- Guanosine <=> GMP. ATP + Guanosine <=> ADP + GMP (R01228, EC 2.7.1.73). Catalysed by inosine kinase: gsk.
- XTP => Xanthosine 5'-phosphate. XTP + H2O <=> Xanthosine 5'-phosphate + Diphosphate (R02720, EC 3.6.1.66). Catalysed by XTP/dITP diphosphohydrolase: rdgB (SM39_3627).
- dIDP <=> dITP. ATP + dIDP <=> ADP + dITP (R03530, EC 2.7.4.6). Catalysed by nucleoside-diphosphate kinase: ndk.
- dITP => 2'-Deoxyinosine 5'-phosphate. dITP + H2O <=> 2'-Deoxyinosine 5'-phosphate + Diphosphate (R03531, EC 3.6.1.66). Catalysed by XTP/dITP diphosphohydrolase: rdgB.
- 2'-Deoxyinosine 5'-phosphate => Deoxyinosine. 2'-Deoxyinosine 5'-phosphate + H2O <=> Deoxyinosine + Orthophosphate (R12958, EC 3.1.3.5, 3.1.3.89). Catalysed by 5'-nucleotidase: nagD; 5'/3'-nucleotidase: surE; 5'-deoxynucleotidase: SM39_2905; 5'-nucleotidase / UDP-sugar diphosphatase: ushA.
- Deoxyinosine <=> Hypoxanthine. Deoxyinosine + Orthophosphate <=> Hypoxanthine + 2-Deoxy-D-ribose 1-phosphate (R02748, EC 2.4.2.1). Catalysed by purine-nucleoside phosphorylase: xapA; purine-nucleoside phosphorylase: deoD.
- XTP => XDP. XTP + H2O <=> XDP + Orthophosphate (R12589, EC 3.6.1.73). Catalysed by inosine/xanthosine triphosphatase: SM39_5018.
- ITP => IDP. ITP + H2O <=> IDP + Orthophosphate (R00719, EC 3.6.1.73). Catalysed by inosine/xanthosine triphosphatase: SM39_5018.
- IDP <=> ITP. ATP + IDP <=> ADP + ITP (R00722, EC 2.7.4.6). Catalysed by nucleoside-diphosphate kinase: ndk.
- dAMP <=> dADP. ATP + dAMP <=> ADP + dADP (R01547, EC 2.7.4.3). Catalysed by adenylate kinase: adk.
- dAMP => Deoxyadenosine. dAMP + H2O <=> Deoxyadenosine + Orthophosphate (R02088, EC 3.1.3.5, 3.1.3.89). Catalysed by 5'-nucleotidase: nagD; 5'/3'-nucleotidase: surE; 5'-deoxynucleotidase: SM39_2905; 5'-nucleotidase / UDP-sugar diphosphatase: ushA.
- Deoxyadenosine => Deoxyinosine. Deoxyadenosine + H2O <=> Deoxyinosine + Ammonia (R02556, EC 3.5.4.4). Catalysed by adenosine deaminase: add.
- Deoxyadenosine <=> Adenine. Deoxyadenosine + Orthophosphate <=> Adenine + 2-Deoxy-D-ribose 1-phosphate (R02557, EC 2.4.2.1). Catalysed by purine-nucleoside phosphorylase: xapA; purine-nucleoside phosphorylase: deoD.

Modules complete in this genome
- Adenine ribonucleotide biosynthesis, IMP => ADP,ATP (M00049)
- Guanine ribonucleotide biosynthesis, IMP => GDP,GTP (M00050)
- Pyrimidine ribonucleotide biosynthesis, UMP => UDP/UTP,CDP/CTP (M00052)
- Deoxyribonucleotide biosynthesis, ADP/GDP/CDP/UDP => dATP/dGTP/dCTP/dUTP (M00053)
- Pyrimidine deoxyribonucleotide biosynthesis, UDP => dTTP (M00938)
